P1_B12 (Mvgnu/glyclact): Alternate Carbon and Nitrogen source, D Amino acids Metabolism
Organism: an organism or community that the file does not name
4 reactions and 1 gene.
The model file names no subsystems; reactions are grouped by the subsystem or pathway that their identifiers have in BiGG, VMH, KEGG or MetaCyc, so a group may be only a fragment of its pathway.

- Flavin adenine dinucleotide oxidized + D-Proline -> 1-Pyrroline-2-carboxylate + Flavin adenine dinucleotide reduced in the cytosol. D Amino acid dehydrogenase  pro D, no gene assigned.
- 1-Pyrroline-2-carboxylate + 2 H+ + Nicotinamide adenine dinucleotide phosphate - reduced -> Nicotinamide adenine dinucleotide phosphate + L-Proline in the cytosol. Delta1 piperideine 2 carboxylate reductase, encoded by BKBDPBAP_01648.
- L-Methionine <-> D-Methionine in the cytosol. Methionine racemase, no gene assigned.
- Flavin adenine dinucleotide oxidized + H2O + D-Methionine -> 2-keto-4-methylthiobutyrate + Flavin adenine dinucleotide reduced + Ammonium in the cytosol. D Amino acid dehydrogenase  D met, no gene assigned.